One subsystem of SRR9219963.asm1 (Gibbons-Lab/2021_microbiome_course_data), a genome-scale metabolic model of an organism or community that the file does not name: 3 reactions and 3 genes.
The model file names no subsystems; reactions are grouped by the subsystem or pathway that their identifiers have in BiGG, VMH, KEGG or MetaCyc, so a group may be only a fragment of its pathway.

1. Nicotinate-mononucleotide adenylyltransferase, EC 6.3.5.1
   ATP + Deamino-NAD+ + L-Glutamine + H2O → AMP + L-Glutamate + H+ + Nicotinamide adenine dinucleotide + Diphosphate  (cytosol)
   Genes: k141_23_10
   Rhea 24384, 24385; KEGG R00257; MetaNetX MNXR97678

2. Purine nucleoside phosphorylase, EC 2.4.2.1
   Phosphate + N Ribosylnicotinamide ⇌ H+ + Nicotinamide + Alpha-D-Ribose 1-phosphate  (cytosol)
   Genes: k141_217_14 or k141_217_15
   KEGG R02294; MetaNetX MNXR103048

3. Nucleotide phosphatase, EC 2.4.2.1
   H+ + Nicotinate + Alpha-D-Ribose 1-phosphate → Nicotinate D-ribonucleoside + Phosphate  (cytosol)
   Genes: k141_217_14
   KEGG R02295; MetaNetX MNXR102011

Subsystem: NAD Metabolism